# Bacterial invasion of epithelial cells - Burkholderia thailandensis 2003015869
KEGG pathway btha05100
Organism: Burkholderia thailandensis 2003015869 (Prokaryotes > Bacteria > Betaproteobacteria > Burkholderia)
Derived from the reference map by orthology, which does not show that the pathway is active here.
Class: Human Diseases > Infectious disease: bacterial

Many pathogenic bacteria can invade phagocytic and non-phagocytic cells and colonize them intracellularly, then become disseminated to other cells. Invasive bacteria induce their own uptake by non-phagocytic host cells (e.g. epithelial cells) using two mechanisms referred to as zipper model and trigger model. Listeria, Staphylococcus, Streptococcus, and Yersinia are examples of bacteria that enter using the zipper model. These bacteria express proteins on their surfaces that interact with cellular receptors, initiating signalling cascades that result in close apposition of the cellular membrane around the entering bacteria. Shigella and Salmonella are the examples of bacteria entering cells using the trigger model. These bacteria use type III secretion systems to inject protein effectors that interact with the actin cytoskeleton.

[Genes]
DR62_3383: translocator protein BipD [K13287]
DR62_3381: restriction endonuclease Eco57I [K13286]
DR62_3380: translocator protein BipB [K13285]
DR62_3387: type III secretion protein BopE [K13741]
